Cardiolipin Biosynthesis CL(20:4(5Z,8Z,11Z,14Z)/18:4(6Z,9Z,12Z,15Z)/14:0/18:1(9Z)) (SMP0244264)

Organism: Homo sapiens
Category: Metabolite Pathway / Metabolic

Description:
Cardiolipin (CL) is an important component of the inner mitochondrial membrane where it constitutes about 20% of the total lipid composition. It is essential for the optimal function of numerous enzymes that are involved in mitochondrial energy metabolism (Wikipedia). Cardiolipin biosynthesis occurs mainly in the mitochondria, but there also exists an alternative synthesis route for CDP-diacylglycerol that takes place in the endoplasmic reticulum. This second route may supplement this pathway. All membrane-localized enzymes are coloured dark green in the image. First, dihydroxyacetone phosphate (or glycerone phosphate) from glycolysis is used by the cytosolic enzyme glycerol-3-phosphate dehydrogenase [NAD(+)] to synthesize sn-glycerol 3-phosphate. Second, the mitochondrial outer membrane enzyme glycerol-3-phosphate acyltransferase esterifies an acyl-group to the sn-1 position of sn-glycerol 3-phosphate to form 1-acyl-sn-glycerol 3-phosphate (lysophosphatidic acid or LPA). Third, the enzyme 1-acyl-sn-glycerol-3-phosphate acyltransferase converts LPA into phosphatidic acid (PA or 1,2-diacyl-sn-glycerol 3-phosphate) by esterifying an acyl-group to the sn-2 position of the glycerol backbone. PA is then transferred to the inner mitochondrial membrane to continue cardiolipin synthesis. Fourth, magnesium-dependent phosphatidate cytidylyltransferase catalyzes the conversion of PA into CDP-diacylglycerol. Fifth, CDP-diacylglycerol--glycerol-3-phosphate 3-phosphatidyltransferase synthesizes phosphatidylglycerophosphate (PGP). Sixth, phosphatidylglycerophosphatase and protein-tyrosine phosphatase dephosphorylates PGP to form phosphatidylglycerol (PG). Last, cardiolipin synthase catalyzes the synthesis of cardiolipin by transferring a phosphatidyl group from a second CDP-diacylglycerol to PG. It requires a divalent metal cation cofactor.

Reactions among these elements:
1. Dihydroxyacetone phosphate + NADH => Glycerol 3-phosphate + NAD; enzyme: Glycerol-3-phosphate dehydrogenase [NAD(+)], cytoplasmic (GPD1)
2. Arachidonyl-CoA + Glycerol 3-phosphate => Coenzyme A + LysoPA(20:4(5Z,8Z,11Z,14Z)/0:0); enzyme: Glycerol-3-phosphate acyltransferase (GPAM)

Proteins:
Glycerol-3-phosphate dehydrogenase [NAD(+)], cytoplasmic (GPD1, P21695); 1-Acyl-sn-glycerol-3-phosphate acyltransferase epsilon (AGPAT5, Q9NUQ2); Phosphatidate cytidylyltransferase 2 (CDS2, O95674); CDP-diacylglycerol--glycerol-3-phosphate 3-phosphatidyltransferase, mitochondrial (PGS1, Q32NB8); Phosphatidylglycerophosphatase and protein-tyrosine phosphatase 1 (PTPMT1, Q8WUK0); Cardiolipin synthase (CRLS1, Q9UJA2); Glycerol-3-phosphate acyltransferase

Genes in the diagram:
GPAM

Metabolites:
Arachidonyl-CoA; CDP-DG(14:0/18:1(9Z)); Coenzyme A; Cytidine monophosphate; Cytidine triphosphate; Dihydroxyacetone phosphate; Glycerol 3-phosphate; Hydrogen Ion; LysoPA(20:4(5Z,8Z,11Z,14Z)/0:0); NAD; NADH; PA(20:4(5Z,8Z,11Z,14Z)/18:4(6Z,9Z,12Z,15Z)); PG(16:0/16:0); Phosphate; Pyrophosphate; Stearidonoyl-CoA; Water

References:
PMID 16678169, PMID 21173190, PMID 22409430, PMID 16460752, PMID 24549054, PMID 7772607, PMID 14702039, PMID 17974005